Phosphate and sulfur in an organism or community that the file does not name
Subsystem of SRR9275370.asm1 (Gibbons-Lab/2021_microbiome_course_data), a genome-scale metabolic model of an organism or community that the file does not name. It holds 3 reactions.
The model file names no subsystems; reactions are grouped by the subsystem or pathway that their identifiers have in BiGG, VMH, KEGG or MetaCyc, so a group may be only a fragment of its pathway.

- Flavin mononucleotide reduced C17H21N4O9P + Hexanesulfonate + O2 -> FMN C17H19N4O9P + H2O + H+ + Hexanal + Sulfite in the cytosol. FMN dependent monooxygenase  hexanesulfonate, no gene assigned.
- 3 H2O + Hydrogen sulfide + 3 NADP+ <-> 5 H+ + 3 NADPH + Sulfite in the cytosol. Sulfite reductase  NADPH2 (EC 1.8.1.2), no gene assigned.
- Flavin mononucleotide reduced C17H21N4O9P + O2 + Taurine -> Aminoacetaldehyde C2H5NO + FMN C17H19N4O9P + H2O + H+ + Sulfite in the cytosol. FMN dependent monooxygenase  taurine, no gene assigned.